One subsystem of C_symbiosum (DriesClose/Validation-PaRMMoSaHN), a genome-scale metabolic model of an organism or community that the file does not name: 6 reactions and 2 genes.

1. Nicotinate-nucleotide:dimethylbenzimidazole phospho-D-ribosyltransferase, EC 2.4.2.21
   Nicotinate ribonucleotide + Dimethylbenzimidazole <=> H+ + Niacin + alpha-Ribazole 5'-phosphate  (cytosol)
   Genes: NOEMGP_03145
   KEGG R04148; MetaNetX MNXR101979

2. alpha-ribazole 5-phosphate phosphatase, EC 3.1.3.73
   H2O + alpha-Ribazole 5'-phosphate => Phosphate + alpha-Ribazole  (cytosol)
   KEGG R04594; MetaNetX MNXR104116

3. Adenosylcobalamin 5'-phosphate synthase, EC 2.7.8.26
   alpha-Ribazole + Adenosylcobinamide-GDP <=> H+ + GMP + Calomide  (cytosol)
   Genes: NOEMGP_03135
   KEGG R05223; MetaNetX MNXR95469

4. Nicotinate-nucleotide 5-hydroxybenzimidazole phosphoribosyltransferase, EC 2.4.2.21
   Nicotinate ribonucleotide + 5-hydroxybenzimidazole => H+ + Niacin + N1-(5-Phospho-alpha-D-ribosyl)-5-hydroxybenzimidazole  (cytosol)
   Genes: NOEMGP_03145

5. adenosylcobinamide-GDP ribazoletransferase, EC 2.7.8.26
   Adenosylcobinamide-GDP + N1-(5-Phospho-alpha-D-ribosyl)-5-hydroxybenzimidazole => H+ + GMP + Coalpha-[alpha-(5-hydroxybenzimidazolyl)]-Cobeta-adenosylcobamide 5'-phosphate  (cytosol)
   Genes: NOEMGP_03135

6. adenosylcobalamin/?-ribazole phosphatase, EC 3.1.3.73
   H2O + Coalpha-[alpha-(5-hydroxybenzimidazolyl)]-Cobeta-adenosylcobamide 5'-phosphate => Phosphate + Coalpha-[alpha-(5-hydroxybenzimidazolyl)]-Cobeta-adenosylcobamide  (cytosol)

Genes: NOEMGP_03145, NOEMGP_03135

Subsystem: adenosylcobalamin biosynthesis from adenosylcobinamide-GDP I